Exchange and demand reactions in an organism or community that the file does not name
Subsystem of SRR9205558.asm1 (Gibbons-Lab/2021_microbiome_course_data), a genome-scale metabolic model of an organism or community that the file does not name. It holds 268 reactions.

Boundary reactions, cytosol, leaves the system: P-Cresol; 4-Hydroxy-benzyl alcohol; S-Adenosyl-4-methylthio-2-oxobutanoate; Lipoate (protein bound); Siroheme.

Boundary reactions, extracellular space, both ways: (S)-Propane-1,2-diol; 1,4-alpha-D-glucan; 1,5-Diaminopentane; 2,5-diketo-D-gluconate; 2-Aminoethylphosphonate; 2-Dehydro-D-gluconate; N 2 methyl 3 5 dinitrophenyl 4 methyl 3 5 dinitroaniline; 2 methyl butanoic acid; 2 methylpropanoic acid; 2-Phosphoglycolate; N N bis 3 5 dinitrotolyl amine; 3 AMP; 3 CMP; 3-Methylbutanoic acid; 3 methylbutanoic acid; 4-Aminobutanoate; 4-Amino-5-hydroxymethyl-2-methylpyrimidine; 4-Hydroxyphenylacetate; Trans 4 Hydroxy L proline; 4 Oxopentanoate; 5'-deoxyribose; 5-Methylthio-D-ribose; L-alanine-D-glutamate-meso-2,6-diaminoheptanedioate; L-alanine-D-glutamate; L-alanine-L-glutamate; Alpha L Arabinan; L-Cysteate; 3 hydroxyheptanoic acid; 3 Hydroxy 10 phenyldecanoic acid; 3 Hydroxy 7 phenylheptanoic acid; 3 Hydroxy 6 phenylhexanoic acid; 3 Hydroxy 9 phenylnonanoic acid; 3 Hydroxy 8 phenyloctanoic acid; 3 Hydroxy 5 phenylpentanoic acic; 4-aminobenzoate-glutamate; L Arabinitol; Acetoacetate; Acetaldehyde; R Acetoin; Acetamide; Adenine; Ala L asp L; Ala L glu L; Ala-L-Thr-L; D-Alanine; L-Alanine; Ala-Gln; Ala-His; Ala-Leu; L-alanylglycine; Alginate 5 units of D mannuronate completelly acetylated; N-Acetyl-D-glucosamine(anhydrous)N-Acetylmuramic acid; L-Arabinose; Alpha-L-Arabinan (3 subunits); L-Arginine; L-Asparagine; L-Aspartate; Biotin; Butyrate (n-C4:0); Benzoate; Calcium; L-Carnosine; Cellobiose; Cys Gly; Choline; Choline sulfate; Citrate; Chloride; Carboxymycobactin T (R=8 carbon, final carbon is carboxyl group); CO2; Carbon monoxide; Coenzyme A; Co2+; L-Carnitine; Copper; Hydrogen cyanide; L-Cysteine; 2,3-dihydroxybenzoate; DAMP; Decanoate (n-C10:0); DCMP; DGMP; DIMP C10H12N4O7P; Deoxyribose; DTMP; DUMP; 1-deoxy-D-xylulose; Enterochelin; Formaldehyde; Fe2+; Iron (Fe3+); Fe(III)dicitrate; 2-3-dihydroxybenzoylserine trimer-Fe-III; Ferrypyoverdine P putida KT2440 specific; Fe-enterobactin; Folate; D-Fructose; L-Fucose; Fumarate; Sn-Glycero-3-phosphocholine; Glycerophosphoglycerol; Glycerophosphoserine; Beta D-Galactose; D-Galactose; D-Galactarate; D-Galactonate; D Galactarate; Galactitol; D-Galacturonate; Glycolaldehyde; D-Glucose; D Gluconate; D-Gluconate; D-Glucuronate; L-Glutamine; L-Glutamate; Beta-1,3/1,4-glucan (Barley, n=4, Glc beta1->3,4 Glc); Beta-1,3/1,4-glucan (Barley, n=6, Glc beta1->3,4 Glc); Glutarate; Gly asn L; Gly asp L; Gly-Cys; Glycine; Gly-Gln; Gly glu L; Gly-Leu; Gly-Met; Gly-Phe; Gly pro L C7H12N2O3; Gly-Tyr; D-Glyceraldehyde; Glycine betaine; Glycerol 3-phosphate; Glycerol; Glycolate; Glycine-glycine-glutamine tripeptide; Oxidized glutathione; Reduced glutathione; Guanine; Hydrogen; Hydrogen peroxide; H2O; Hydrogen sulfide; H+; Hydroxylamine; Bicarbonate; L-Histidine; Heptanoate; Hexanoate (n-C6:0); Isobutanol.

Boundary reactions, extracellular space, both ways: L-Isoleucine; Indole; Myo-Inositol; Iron bound extracellular staphyloferrin A; Iron bound extracellular staphyloferrin B; Potassium; D-Lactate; L-Lactate; Lactose; L-Leucine; Lipoate; Laminaribiose; L-Lysine; Lysine-glutamine-glycine tripeptide; L-Lyxose; M-Xylene; D-Malate; L-Malate; Maltose; Maltohexaose; D-Mannose; Mannotetraose; Methanol; Met L ala L C8H16N2O3S; D-Methionine; L-Methionine; 1-O-methyl-Beta-D-glucuronate; L methionine R oxide; L Methionine S oxide; Magnesium; Manganese; Molybdate; Methanesulfonate; Nitrogen; Ammonium; Nitrite; Nitrate; Nitric oxide; O2; Octadecenoate (n-C18:1); Octanoate (n-C8:0); Ornithine; Oxalate; P-methyltoluene; Phenylacetaldehyde; Phenylethyl alcohol; Phenethylamine; L-Phenylalanine; 10 Phenyldecanoic acid; 7 Phenylheptanoic acid; 6 Phenylhexanoic acid; Protoheme; 9 Phenylnonanoic acid; 8 Phenyloctanoic acid; 5 phenylvaleric acid; Phosphate; Pimelate; Propanoyl phosphate; Diphosphate; L-Proline; L-Prolinylglycine; Pentanoate; Putrescine; Pyoverdine P putida specific; Raffinose; D-Ribose; Riboflavin C17H20N4O6; L-Rhamnose; Sulfur; Salicylate; Salmochelin-S4; Salmochelin-S4-Fe-III; D-Sorbitol; Selenate; D-Serine; L-Serine; Serine-glutamine-glycine tripeptide; Siroheme; Selenite; Sulfite; Sulfate; Spermidine; Staphyloferrin A; Staphyloferrin B; Succinate; Sucrose; D-tartrate; Taurine; Thiocyanate; Thiamin; L-Threonine; Thymine; 2 4 6 Trinitrotoluene; Toluene; Trehalose; L-Tryptophan; Thiosulfate; L-Tyrosine; UDP-N-acetyl-D-glucosamine; Undecaprenyl diphosphate; Undecaprenyl phosphate; Uracil; Urate; Urea; L-Valine; Xanthine; Xanthosine 5'-phosphate; Xylotriose; D-Xylose; Xylan (4 backbone units, 1 glcur side chain); Xylan (8 backbone units, 2 glcur side chain); Xylobiose; Zinc.